SRR9220356.asm1 (Gibbons-Lab/2021_microbiome_course_data): Energy Metabolism
Organism: an organism or community that the file does not name
7 reactions and 15 genes.
The model file names no subsystems; reactions are grouped by the subsystem or pathway that their identifiers have in BiGG, VMH, KEGG or MetaCyc, so a group may be only a fragment of its pathway.

1. Cytochrome-c oxidase (2 protons translocated) periplasm, EC 1.9.3.1
   2 Ferrocytochrome C [cytosol] + 4 H+ [cytosol] + 0.5 O2 [cytosol] → 2 Ferricytochrome c [cytosol] + H2O [cytosol] + 2 H+ [periplasm]
   Genes: k141_115_72 and k141_115_73

2. Cytochrome b Cytochrome c electron transfer
   Ferricytochrome c + Ferrocytochrome c C42H53FeN8O6S2 ⇌ Ferricytochrome b + Ferrocytochrome C  (cytosol)
   Genes: k141_14_2

3. Cytochrome b Menaquinone oxidoreductase
   2 Ferricytochrome b [cytosol] + Menaquinol 8 [cytosol] → 2 Ferrocytochrome c C42H53FeN8O6S2 [cytosol] + 2 H+ [periplasm] + Menaquinone 8 [cytosol]
   Genes: k141_95_130

4. Menaquinone:FAD oxidoreductase
   Flavin adenine dinucleotide reduced + Menaquinone 8 → Flavin adenine dinucleotide oxidized + Menaquinol 8  (cytosol)
   Genes: k141_111_124 or k141_95_157 or k141_95_158

5. Menaquinone cytochrome oxidoreductase (periplasmic) 3 proton translocated / 2e-
   2 Ferricytochrome c [cytosol] + H+ [cytosol] + Menaquinol 8 [cytosol] → 2 Ferrocytochrome C [cytosol] + 3 H+ [periplasm] + Menaquinone 8 [cytosol]
   Genes: k141_59_73

6. Formate Dehydrogenase (menaquinone-8) (periplasm) 2 protons, EC 1.2.2.1
   Formate [periplasm] + 3 H+ [cytosol] + Menaquinone 8 [cytosol] → CO2 [periplasm] + 2 H+ [periplasm] + Menaquinol 8 [cytosol]
   Genes: k141_82_13 and k141_82_14

7. Hydrogenase (menaquinone8: 2 protons)
   Hydrogen [cytosol] + 2 H+ [cytosol] + Menaquinone 8 [cytosol] → 2 H+ [extracellular space] + Menaquinol 8 [cytosol]
   Genes: k141_102_62 and k141_64_247 and k141_64_248 and k141_64_265 and k141_98_487